Geraniol degradation in Nitratidesulfovibrio vulgaris RCH1
Subsystem of Desulfovibrio_3 (cgj-tang/MAMBO_MCMC_run), a genome-scale metabolic model of Nitratidesulfovibrio vulgaris RCH1. It holds 3 reactions and 1 gene.
The model file names no subsystems; reactions are grouped by the subsystem or pathway that their identifiers have in BiGG, VMH, KEGG or MetaCyc, so a group may be only a fragment of its pathway.

reaction | equation | compartment | EC | gene rule | PMID
rxn07875_c0: rxn07875 | H2O + NAD + Geranial <=> NADH + 2 H+ + Geranic acid | cytosol_0 | 1.2.1.-, 1.2.1.86 | fig|573059.4.peg.2983 | -
rxn07876_c0: rxn07876 | H2O + NAD + (R)-(+)-Citronellal <=> NADH + 2 H+ + Citronellate | cytosol_0 | 1.2.1.- | fig|573059.4.peg.2983 | -
rxn07885_c0: rxn07885 | H2O + NAD + (S)-(-)-Citronellal <=> NADH + 2 H+ + Citronellate | cytosol_0 | 1.2.1.- | fig|573059.4.peg.2983 | -